One subsystem of AGORA2 Staphylococcus aureus M1007, a genome-scale metabolic model of Staphylococcus aureus M1007, version 2.01: 25 reactions and 27 genes.

1. 5-deoxyadenosine nuclosidase
   5-Deoxyadenosine + H2O → 5-deoxyribose + Adenine  (cytosol)

2. acetylornithine transaminase, EC 2.6.1.11
   N(2)-acetyl-L-ornithine + 2-Oxoglutarate ⇌ 2-acetamido-5-oxopentanoate + L-glutamate  (cytosol)
   Genes: 1158707.3.725_7.peg

3. ornithine transacetylase, EC 2.3.1.35
   N(2)-acetyl-L-ornithine + L-glutamate ⇌ N-acetyl-L-glutamate(2-) + Ornithine  (cytosol)
   Genes: 1158707.3.2658_17.peg

4. acetylglutamate kinase, EC 2.7.2.8
   N-acetyl-L-glutamate(2-) + ATP → N-acetyl-L-gamma-glutamyl phosphate(3-) + ADP  (cytosol)
   Genes: 1158707.3.724_19_1.peg

5. ornithine cyclodeaminase, EC 4.3.1.12
   Ornithine → Ammonium + L-proline  (cytosol)
   Genes: 1158707.3.653.peg

6. L-ProlineNADP+ 5-oxidoreductase, EC 1.5.1.2
   NADP+ + L-proline ⇌ 1-Pyrroline-5-carboxylate + 2 H+ + NADPH  (cytosol)
   Genes: U51_RS14750

7. L-ProlineNAD+ 5-Oxidoreductase, EC 1.5.1.2, 1.5.99.8
   NAD+ + L-proline → 1-Pyrroline-5-carboxylate + 2 H+ + NADH  (cytosol)
   Genes: U51_RS14750

8. Proline Dehydrogenase, EC 1.5.-.-, 1.5.99.8
   FAD + L-proline → 1-Pyrroline-5-carboxylate + FADH2 + H+  (cytosol)
   Genes: U51_RS16100

9. ornithine transaminase, EC 2.6.1.13
   2-Oxoglutarate + Ornithine → L-Glutamate 5-semialdehyde + L-glutamate  (cytosol)
   Genes: U51_RS07170

10. Adenosylmethionine Decarboxylase, EC 4.1.1.50
   S-Adenosyl-L-methionine + H+ → S-Adenosylmethioninamine + CO2  (cytosol)

11. allophanate hydrolase, EC 3.5.1.54
   Allophanate + H2O + 3 H+ → 2 CO2 + 2 Ammonium  (cytosol)
   Genes: (U51_RS10150 or U51_RS15280) and (U51_RS15275 or U51_RS10155)

12. amidase, EC 3.5.1.4
   4-Guanidinobutanamide + H2O → 4-Guanidinobutanoate + Ammonium  (cytosol)
   Genes: U51_RS17705

13. amidase, EC 3.5.1.4
   H2O + 2-Phenylacetamide → Ammonium + phenylacetate  (cytosol)
   Genes: U51_RS17705

14. amidase, EC 3.5.1.4
   Acetamide + H2O → Acetate + Ammonium  (cytosol)
   Genes: U51_RS17705

15. amidase, EC 3.5.1.4
   Acrylamide + H2O → acrylate + Ammonium  (cytosol)
   Genes: U51_RS17705

16. Arginine deiminase, EC 3.5.3.6
   L-arginine + H2O → L-citrulline + Ammonium  (cytosol)
   Genes: U51_RS05910

17. arginine decarboxylase, EC 4.1.1.19
   L-arginine + H+ → agmatinium(2+) + CO2  (cytosol)
   Genes: U51_RS08795

18. agmatinase, EC 3.5.3.11
   agmatinium(2+) + H2O → Putrescine + Urea  (cytosol)

19. urease, EC 3.5.1.5
   H2O + 2 H+ + Urea → CO2 + 2 Ammonium  (cytosol)
   Genes: (U51_RS03975 and U51_RS03970 and U51_RS03965) or (U51_RS03990 and U51_RS03980 and U51_RS03985 and U51_RS03995)

20. Carbamate kinase, EC 2.7.2.2
   ATP + CO2 + Ammonium ⇌ ADP + Carbamoyl phosphate + 2 H+  (cytosol)
   Genes: U51_RS05895 or U51_RS12490

21. L-Erythro-4-Hydroxyglutamate:2-Oxoglutarate Aminotransferase, EC 2.6.1.1
   2-Oxoglutarate + erythro-4-hydroxy-L-glutamate(1-) → 4-hydroxy-2-oxoglutarate(2-) + L-glutamate  (cytosol)
   Genes: U51_RS17220 or U51_RS06765

22. methylthioadenosine nucleosidase, EC 3.2.2.16
   5-Methylthioadenosine + H2O → 5-Methylthio-D-ribose + Adenine  (cytosol)
   Genes: U51_RS15230 and U51_RS15230

23. Nitric Oxide Synthase (Intermediate Forming), EC 1.14.13.39
   L-arginine + H+ + NADPH + O2 → H2O + NADP+ + N-(omega)-Hydroxyarginine  (cytosol)
   Genes: U51_RS17100

24. N-(omega)-Hydroxyarginine,NADPH:oxygen oxidoreductase (nitric-oxide-forming), EC 1.14.13.165
   NADPH + 2 N-(omega)-Hydroxyarginine + 2 O2 → 2 L-citrulline + 2 H2O + H+ + NADP+ + 2 Nitric oxide  (cytosol)
   Genes: U51_RS17100

25. Proline dehydrogenase (trans-4-Hydroxy-L-proline), EC 1.5.99.8
   trans-4-hydroxy-L-proline + FAD ⇌ L-1-Pyrroline-3-hydroxy-5-carboxylate + FADH2 + H+  (cytosol)
   Genes: U51_RS16100

Subsystem: Arginine and proline metabolism